A KEGG organism pathway
Organism: Paenibacillus polymyxa M1 (Prokaryotes > Bacteria > Bacilli > Paenibacillus) (part 8 of 8)
Projected from a reference pathway through KEGG orthologs, so not all of it need apply to this organism.

Other genes on the map:
pbpF (PPM_2808): penicillin-binding protein 1 [K12555; EC 2.4.99.28, 3.4.16.4]
M1-1022 (PPM_0827): thiosulfate dehydrogenase (quinone) large subunit [K16937; EC 1.8.5.2]
pbpG (PPM_0113): penicillin-binding protein [K21464; EC 2.4.99.28, 3.4.16.4]
pbp3 (PPM_4120): Penicillin-binding protein 2 PBP-2 [K21465]

This pathway is Metabolic pathways - Paenibacillus polymyxa M1.
KEGG pathway ppo01100

Modules complete in this genome:
Valine/isoleucine biosynthesis, pyruvate => valine / 2-oxobutanoate => isoleucine (M00019)
Serine biosynthesis, glycerate-3P => serine (M00020)
Cysteine biosynthesis, serine => cysteine (M00021)
Shikimate pathway, phosphoenolpyruvate + erythrose-4P => chorismate (M00022)
Riboflavin biosynthesis, plants and bacteria, GTP => riboflavin/FMN/FAD (M00125)
Tetrahydrofolate biosynthesis, GTP => THF (M00126)
C10-C20 isoprenoid biosynthesis, bacteria (M00364)
Histidine biosynthesis, PRPP => histidine (M00026)
Ornithine biosynthesis, glutamate => ornithine (M00028)
De novo purine biosynthesis, PRPP + glutamine => IMP (M00048)
Adenine ribonucleotide biosynthesis, IMP => ADP,ATP (M00049)
Guanine ribonucleotide biosynthesis, IMP => GDP,GTP (M00050)
Pyrimidine ribonucleotide biosynthesis, UMP => UDP/UTP,CDP/CTP (M00052)
Deoxyribonucleotide biosynthesis, ADP/GDP/CDP/UDP => dATP/dGTP/dCTP/dUTP (M00053)
Methionine salvage pathway (M00034)
beta-Oxidation, acyl-CoA synthesis (M00086)
Glucuronate degradation, glucuronate => pyruvate + glyceraldehyde-3P (M00061)
C1-unit interconversion, prokaryotes (M00140)
Formaldehyde assimilation, ribulose monophosphate pathway (M00345)
Citrate cycle, first carbon oxidation, oxaloacetate => 2-oxoglutarate (M00010)
Citrate cycle, second carbon oxidation, 2-oxoglutarate => oxaloacetate (M00011)
Glycolysis, core module involving three-carbon compounds (M00002)
Pentose phosphate pathway (Pentose phosphate cycle) (M00004)
PRPP biosynthesis, ribose-5P => PRPP (M00005)
Pentose phosphate pathway, oxidative phase, glucose-6P => ribulose-5P (M00006)
Glycolysis (Embden-Meyerhof pathway), glucose => pyruvate (M00001)
NAD biosynthesis, aspartate => quinolinate => NAD (M00115)
Pantothenate biosynthesis, valine/L-aspartate => pantothenate (M00119)
Lysine biosynthesis, acetyl-DAP pathway, aspartate => lysine (M00525)
Pentose phosphate pathway, non-oxidative phase, fructose-6P => ribose-5P (M00007)
Citrate cycle (TCA cycle, Krebs cycle) (M00009)
Proline biosynthesis, glutamate => proline (M00015)
Methionine biosynthesis, aspartate => homoserine => methionine (M00017)
Threonine biosynthesis, aspartate => homoserine => threonine (M00018)
Coenzyme A biosynthesis, pantothenate => CoA (M00120)
Heme biosynthesis, plants and bacteria, glutamate => heme (M00121)
Cobalamin biosynthesis, cobyrinate a,c-diamide => cobalamin (M00122)
C5 isoprenoid biosynthesis, non-mevalonate pathway (M00096)
UDP-Glc biosynthesis, Glc => UDP-Glc (M00549)
Glycine cleavage system (M00621)
Galactose degradation, Leloir pathway, galactose => alpha-D-glucose-1P (M00632)
Assimilatory nitrate reduction, nitrate => ammonia (M00531)
UDP-Gal biosynthesis, Gal => UDP-Gal (M00554)
Isoleucine biosynthesis, threonine => 2-oxobutanoate => isoleucine (M00570)
Galacturonate degradation, bacteria, galacturonate => pyruvate + glyceraldehyde-3P (M00631)
F-type ATPase, prokaryotes and chloroplasts (M00157)
Phosphate acetyltransferase-acetate kinase pathway, acetyl-CoA => acetate (M00579)
Pentose phosphate pathway, archaea, fructose-6P => ribose-5P (M00580)
Leucine biosynthesis, 2-oxoisovalerate => 2-oxoisocaproate (M00432)
Fatty acid biosynthesis, initiation (M00082)
Fatty acid biosynthesis, elongation (M00083)
CAM (Crassulacean acid metabolism), dark (M00168)
Pyruvate oxidation, pyruvate => acetyl-CoA (M00307)
Phosphatidylcholine (PC) biosynthesis, PE => PC (M00091)
Phosphatidylethanolamine (PE) biosynthesis, PA => PS => PE (M00093)
Arginine biosynthesis, ornithine => arginine (M00844)
dTDP-L-Rha biosynthesis, Glc-1P => dTDP-L-Rha (M00793)
Glycogen biosynthesis, glucose-1P => glycogen/starch (M00854)
Lipoic acid biosynthesis, plants and bacteria, octanoyl-ACP => dihydrolipoyl-E2/H (M00881)
Molybdenum cofactor biosynthesis, GTP => molybdenum cofactor (M00880)
Pyrimidine deoxyribonucleotide biosynthesis, UDP => dTTP (M00938)
Heme biosynthesis, bacteria, glutamyl-tRNA => coproporphyrin III => heme (M00926)
UDP-GlcNAc biosynthesis, prokaryotes, Fru-6P => UDP-GlcNAc (M00909)
Pyridoxal phosphate biosynthesis, R5P + glyceraldehyde-3P + glutamine => pyridoxal-P (M00916)
Thiamine salvage pathway, HMP/HET => TMP (M00899)
UDP-MurNAc biosynthesis, Fru-6P => UDP-MurNAc (M00995)
GDP-L-Fuc biosynthesis, GDP-Man => GDP-L-Fuc (M01016)
PreQ1 biosynthesis, GTP => 7-Aminomethyl-7-deazaguanine (M00988)

Related pathways:
Glycolysis / Gluconeogenesis; Citrate cycle (TCA cycle); Pentose phosphate pathway; Pentose and glucuronate interconversions; Fructose and mannose metabolism; Galactose metabolism; Ascorbate and aldarate metabolism; Fatty acid biosynthesis; Fatty acid degradation; Mycolic acid biosynthesis; Ubiquinone and other terpenoid-quinone biosynthesis; Oxidative phosphorylation; Arginine biosynthesis; Purine metabolism; Pyrimidine metabolism; Alanine, aspartate and glutamate metabolism; Glycine, serine and threonine metabolism; Monobactam biosynthesis; Cysteine and methionine metabolism; Valine, leucine and isoleucine degradation; Valine, leucine and isoleucine biosynthesis; Lysine biosynthesis; Lysine degradation; Arginine and proline metabolism; Carbapenem biosynthesis; Histidine metabolism; Tyrosine metabolism; Phenylalanine metabolism; Chlorocyclohexane and chlorobenzene degradation; Benzoate degradation; Tryptophan metabolism; Phenylalanine, tyrosine and tryptophan biosynthesis; Novobiocin biosynthesis; beta-Alanine metabolism; Taurine and hypotaurine metabolism; Phosphonate and phosphinate metabolism; Selenocompound metabolism; Cyanoamino acid metabolism; D-Amino acid metabolism; Glutathione metabolism; Starch and sucrose metabolism; Other glycan degradation; Amino sugar and nucleotide sugar metabolism; Streptomycin biosynthesis; Polyketide sugar unit biosynthesis; Acarbose and validamycin biosynthesis; Biosynthesis of various nucleotide sugars; O-Antigen repeat unit biosynthesis; Exopolysaccharide biosynthesis; Peptidoglycan biosynthesis; Teichoic acid biosynthesis; Glycerolipid metabolism; Inositol phosphate metabolism; Glycerophospholipid metabolism; Sulfoquinovose metabolism; Sphingolipid metabolism; Pyruvate metabolism; Xylene degradation; Chloroalkane and chloroalkene degradation; Naphthalene degradation; Aminobenzoate degradation; Glyoxylate and dicarboxylate metabolism; Propanoate metabolism; Styrene degradation; Butanoate metabolism; C5-Branched dibasic acid metabolism; One carbon pool by folate; Methane metabolism; Carbon fixation by Calvin cycle; Other carbon fixation pathways; Thiamine metabolism; Riboflavin metabolism; Vitamin B6 metabolism; Nicotinate and nicotinamide metabolism; Pantothenate and CoA biosynthesis; Biotin metabolism; Lipoic acid metabolism; Folate biosynthesis; Porphyrin metabolism; Terpenoid backbone biosynthesis; Nitrogen metabolism; Sulfur metabolism; Degradation of flavonoids; Biosynthesis of various siderophores; Biosynthesis of various antibiotics; Biosynthesis of various plant secondary metabolites
